Pentose phosphate pathway in an organism or community that the file does not name
Subsystem of iVM679 (opencobra/m_model_collection), a genome-scale metabolic model of an organism or community that the file does not name. It holds 10 reactions.
The model file names no subsystems; reactions are grouped by the subsystem or pathway that their identifiers have in BiGG, VMH, KEGG or MetaCyc, so a group may be only a fragment of its pathway.

1. ribose-5-phosphate isomerase (RPI), EC 5.3.1.6
   r5p <-> ru5p-D  (cytoplasm)

2. ribulose 5-phosphate 3-epimerase (RPE), EC 5.1.3.1
   ru5p-D <-> xu5p-D  (cytoplasm)

3. transketolase (TKT1), EC 2.2.1.1
   r5p + xu5p-D <-> g3p + s7p  (cytoplasm)

4. transketolase (TKT2), EC 2.2.1.1
   e4p + xu5p-D <-> f6p + g3p  (cytoplasm)

5. transaldolase (TALA), EC 2.2.1.2
   g3p + s7p <-> e4p + f6p  (cytoplasm)

6. glucose-6-phosphate dehydrogenase (G6PDH1), EC 1.1.1.363, 1.1.1.388
   g6p + nad -> h + nadh + 6pgl  (cytoplasm)

7. 6-phosphogluconolactonase (PGL), EC 3.1.1.31
   h2o + 6pgl -> h + 6pgc  (cytoplasm)

8. 6-phosphogluconate dehydratase (EDD), EC 4.2.1.12
   6pgc -> h2o + 2ddg6p  (cytoplasm)

9. phosphogluconate dehydrogenase (GND), EC 1.1.1.351, 1.1.1.44
   nadp + 6pgc -> co2 + nadph + ru5p-D  (cytoplasm)

10. glucose 6-phosphate dehydrogenase (G6PDH2)
   g6p + nadp -> nadph + h + 6pgl  (cytoplasm)